AGORA2 Escherichia coli P0301867 13: Drug metabolism
Organism: Escherichia coli P0301867 13
184 reactions and 3 genes.

- 1-hydroxy S-ibuprofen-glucuronide + Water -> 1-hydroxy S-ibuprofen + D-glucuronate + proton in the cytosol. 1-hydroxy S-ibuprofen beta-glucuronidase, encoded by 1125642.3.1867_56.peg.
- 1-OH-midazolam-glucuronide + Water -> 1-OH-midazolam + D-glucuronate in the cytosol. 1-OH-midazolam-glucuronide beta-glucuronidase, encoded by 1125642.3.1867_56.peg.
- 2-hydroxy-atorvastatin-acyl-glucuronide + Water -> 2-hydroxy-atorvastatin-acid / ortho-hydroxy-atorvastatin acid + D-glucuronate + proton in the cytosol. 2-hydroxy-atorvastatin-acyl-glucuronide beta-glucuronidase, encoded by 1125642.3.1867_56.peg.
- 2-hydroxy-atorvastatin-lactone-glucuronide + Water -> 2-hydroxy-atorvastatin-lactone / ortho-hydroxy-atorvastatin lactone + D-glucuronate in the cytosol. 2-hydroxy-atorvastatin-lactone-glucuronide beta-glucuronidase, encoded by 1125642.3.1867_56.peg.
- 2-hydroxy S-ibuprofen-glucuronide + Water -> 2-hydroxy-S-ibuprofen + D-glucuronate + proton in the cytosol. 2-hydroxy-S-ibuprofen beta-glucuronidase, encoded by 1125642.3.1867_56.peg.
- 2-Hydroxy Carbamazepine Glucuronide + Water -> 2-Hydroxycarbamazepine + D-glucuronate in the cytosol. 2-Hydroxy Carbamazepine Glucuronide beta-glucuronidase, encoded by 1125642.3.1867_56.peg.
- 2-Hydroxymetronidazole Glucuronide + Water -> 2-Hydroxymetronidazole + D-glucuronate in the cytosol. 2-Hydroxymetronidazole Glucuronide beta-glucuronidase, encoded by 1125642.3.1867_56.peg.
- 3-hydroxy S-ibuprofen-glucuronide + Water -> 3-hydroxy S-ibuprofen + D-glucuronate + proton in the cytosol. 3-hydroxy S-ibuprofen beta-glucuronidase, encoded by 1125642.3.1867_56.peg.
- 3-Hydroxy Carbamazepine Glucuronide + Water -> 3-Hydroxycarbamazepine + D-glucuronate in the cytosol. 3-Hydroxy Carbamazepine Glucuronide beta-glucuronidase, encoded by 1125642.3.1867_56.peg.
- 3-Hydroxydesloratadine Glucuronide + Water -> 3-Hydroxydesloratadine + D-glucuronate in the cytosol. 3-Hydroxydesloratadine Glucuronide beta-glucuronidase, encoded by 1125642.3.1867_56.peg.
- 3-Hydroxy N-Desethylamiodarone Glucuronide (3-Hydroxy_MDEA_Glc) (M15) + Water -> 3-Hydroxy N-Desethylamiodarone (3-Hydroxy_MDEA) (M8) + D-glucuronate in the cytosol. 3-Hydroxy N-Desethylamiodarone Glucuronide (3-Hydroxy_MDEA_Glc) (M15) beta-glucuronidase, encoded by 1125642.3.1867_56.peg.
- 3-Hydroxymorphinan O-Glucuronide + Water -> 3-Hydroxymorphinan + D-glucuronate in the cytosol. 3-Hydroxymorphinan O-Glucuronide beta-glucuronidase, encoded by 1125642.3.1867_56.peg.
- 4-Dehydroxytempol 1-O-Glucuronide + Water -> 4-Dehydroxytempol + D-glucuronate + proton in the cytosol. 4-Dehydroxytempol 1-O-Glucuronide beta-glucuronidase, encoded by 1125642.3.1867_56.peg.
- 4-OH-midazolam-glucuronide + Water -> 4-OH-midazolam + D-glucuronate in the cytosol. 4-OH-midazolam-glucuronide beta-glucuronidase, encoded by 1125642.3.1867_56.peg.
- 4-Hydroxydiclofenac Glucuronide + Water -> 4-Hydroxydiclofenac + D-glucuronate + proton in the cytosol. 4-Hydroxydiclofenac Glucuronide beta-glucuronidase, encoded by 1125642.3.1867_56.peg.
- 4-Hydroxybenzyl Ketoprofen Glucuronide + Water -> 4-Hydroxybenzyl Ketoprofen + D-glucuronate + proton in the cytosol. 4-Hydroxybenzyl Ketoprofen Glucuronide beta-glucuronidase, encoded by 1125642.3.1867_56.peg.
- 4-Hydroxy Levamisole Glucuronide + Water -> 4-Hydroxy Levamisole (M1) + D-glucuronate in the cytosol. 4-Hydroxy Levamisole Glucuronide beta-glucuronidase, encoded by 1125642.3.1867_56.peg.
- 4-Hydroxymethamphetamine Glucuronide + Water -> 4-Hydroxymethamphetamine + D-glucuronate + proton in the cytosol. 4-Hydroxymethamphetamine Glucuronide beta-glucuronidase, encoded by 1125642.3.1867_56.peg.
- 4-Hydroxypropranolol Glucuronide + Water -> 4-Hydroxypropanolol + D-glucuronate in the cytosol. 4-Hydroxypropranolol Glucuronide beta-glucuronidase, encoded by 1125642.3.1867_56.peg.
- 4-Hydroxy Triazolam Glucuronide + Water -> 4-Hydroxytriazolam + D-glucuronate in the cytosol. 4-Hydroxy Triazolam Glucuronide beta-glucuronidase, encoded by 1125642.3.1867_56.peg.
- 4-Hydroxyvoriconazole Glucuronide + Water -> 4-Hydroxyvoriconazole + D-glucuronate + proton in the cytosol. 4-Hydroxyvoriconazole Glucuronide beta-glucuronidase, encoded by 1125642.3.1867_56.peg.
- 5-hydroxy-fluvastatin-glucuronide + Water -> 5-hydroxy-fluvastatin + D-glucuronate in the cytosol. 5-hydroxy-fluvastatin-glucuronide beta-glucuronidase, encoded by 1125642.3.1867_56.peg.
- 5-Hydroxy-Sulfapyridine-O-Glucuronide + Water -> 5-Hydroxy-Sulfapyridine + D-glucuronate + proton in the cytosol. 5-Hydroxy-Sulfapyridine-O-Glucuronide beta-glucuronidase, encoded by 1125642.3.1867_56.peg.
- 6-beta-OH-gliclazide-glucuronide + Water -> 6-beta-OH-gliclazide + D-glucuronate in the cytosol. 6-beta-OH-gliclazide-glucuronide beta-glucuronidase, encoded by 1125642.3.1867_56.peg.
- 6-hydroxy-fluvastatin-glucuronide + Water -> 6-hydroxy-fluvastatin + D-glucuronate in the cytosol. 6-hydroxy-fluvastatin-glucuronide beta-glucuronidase, encoded by 1125642.3.1867_56.peg.
- 7-beta-OH-gliclazide-glucuronide + Water -> 7-beta-OH-gliclazide + D-glucuronate in the cytosol. 7-beta-OH-gliclazide beta-glucuronidase, encoded by 1125642.3.1867_56.peg.
- 7-hydroxy-Efavirenz Glucuronide + Water -> 7-hydroxy-Efavirenz + D-glucuronate + proton in the cytosol. 7-hydroxy-Efavirenz Glucuronide beta-glucuronidase, encoded by 1125642.3.1867_56.peg.
- 8,14-Dihydroxyefavirenz Glucuronide + Water -> 8,14-Dihydroxyefavirenz + D-glucuronate + proton in the cytosol. 8 14-Dihydroxyefavirenz Glucuronide beta-glucuronidase, encoded by 1125642.3.1867_56.peg.
- 8-hydroxy-Efavirenz Glucuronide + Water -> 8-hydroxy-Efavirenz + D-glucuronate + proton in the cytosol. 8-hydroxy-Efavirenz Glucuronide beta-glucuronidase, encoded by 1125642.3.1867_56.peg.
- 5-Aminosalicylic Acid (Mesalamine) + Acetyl-CoA -> N-Acetyl-5-Aminosalicylic Acid + Coenzyme A in the cytosol. 5-aminosalicylic acid acetylation, encoded by 1125642.3.1674_48.peg.
- Acetaminophen glucuronide + Water -> acetaminophen/ paracetamol + D-glucuronate in the cytosol. Acetaminophen glucuronide beta-glucuronidase, encoded by 1125642.3.1867_56.peg.
- Acetaminophen Glucuronide + Water -> acetaminophen/ paracetamol + D-glucuronate in the cytosol. Acetaminophen Glucuronide beta-glucuronidase, encoded by 1125642.3.1867_56.peg.
- Acetyl 4-Aminobenzoylglycine Glucuronide + Water -> Acetyl 4-Aminobenzoylglycine + D-glucuronate in the cytosol. Acetyl 4-Aminobenzoylglycine Glucuronide beta-glucuronidase, encoded by 1125642.3.1867_56.peg.
- O2 [periplasm] + R788 (Fostamatinib) [periplasm] -> Carbon dioxide [periplasm] + proton [cytosol] + hydrogenphosphate [cytosol] + R406 [periplasm]. Glycerone Phosphate Phosphohydrolase (Fostamatinib), periplasmatic, no gene assigned.
- 4-Hydroxyalprazolam Glucuronide + Water -> 4-Hydroxyalprazolam + D-glucuronate in the cytosol. 4-Hydroxyalprazolam Glucuronide beta-glucuronidase, encoded by 1125642.3.1867_56.peg.
- Alpha-Hydroxyalprazolam Glucuronide + Water -> Alpha-Hydroxyalprazolam + D-glucuronate in the cytosol. Alpha-Hydroxyalprazolam Glucuronide beta-glucuronidase, encoded by 1125642.3.1867_56.peg.
- Desmethylalfentanil Glucuronide (AM14 Glucuronide) + Water -> Desmethylalfentanil (AM14) + D-glucuronate + proton in the cytosol. Desmethylalfentanil Glucuronide (AM14 Glucuronide) beta-glucuronidase, encoded by 1125642.3.1867_56.peg.
- AM1c-glucuronide (cyclosporine) + Water -> AM1c (cyclosporine) + D-glucuronate in the cytosol. AM1c-glucuronide (cyclosporine) beta-glucuronidase, encoded by 1125642.3.1867_56.peg.
- N-(4-Hydroxyphenyl)Propanamide Glucuronide (AM5 Glucuronide) + Water -> N-(4-Hydroxyphenyl)Propanamide (AM5) + D-glucuronate + proton in the cytosol. N-(4-Hydroxyphenyl)Propanamide Glucuronide (AM5 Glucuronide) beta-glucuronidase, encoded by 1125642.3.1867_56.peg.
- Desmethylnoralfentanil Glucuronide (AM6 Glucuronide) + Water -> Desmethylnoralfentanil (AM6) + D-glucuronate + proton in the cytosol. Desmethylnoralfentanil Glucuronide (AM6 Glucuronide) beta-glucuronidase, encoded by 1125642.3.1867_56.peg.
- Carboxylamiodarone Glucuronide (M19) + Water -> Carboxylamiodarone (M12) + D-glucuronate + proton in the cytosol. Carboxylamiodarone Glucuronide (M19) beta-glucuronidase, encoded by 1125642.3.1867_56.peg.
- Amiodarone Glucuronide (M16) + Water -> Amiodarone + D-glucuronate + proton in the cytosol. Amiodarone Glucuronide (M16) beta-glucuronidase, encoded by 1125642.3.1867_56.peg.
- Amantadine M6 Glucuronide + Water -> Oxidation Product Of M3 M6 + D-glucuronate in the cytosol. Amantadine M6 Glucuronide beta-glucuronidase, encoded by 1125642.3.1867_56.peg.
- 4-Aminobenzoylglycine Glucuronide + Water -> 4-Aminobenzoylglycine + D-glucuronate in the cytosol. 4-Aminobenzoylglycine Glucuronide beta-glucuronidase, encoded by 1125642.3.1867_56.peg.
- atorvastatin-acyl-glucuronide / G2 -> atorvastatin-lactone + D-glucuronate in the cytosol. atorvastatin-acyl-glucuronide / G2 beta-glucuronidase, encoded by 1125642.3.1867_56.peg.
- atorvastatin-ether-glucuronide -G1 + 2 Water -> atorvastatin-acid + 2 D-glucuronate in the cytosol. atorvastatin-ether-glucuronide -G1 beta-glucuronidase, encoded by 1125642.3.1867_56.peg.
- atorvastatin-lactone-ether-glucuronide / G3 + Water -> atorvastatin-lactone + D-glucuronate in the cytosol. atorvastatin-lactone-ether-glucuronide / G3 beta-glucuronidase, encoded by 1125642.3.1867_56.peg.
- Bis-(P-Hydroxy-Phenyl)-Pyridyl-2-Methane Glucuronide + Water -> (Bis-(P-Hydroxyphenyl)-Pyridyl-2-Methane + D-glucuronate + proton in the cytosol. Bis-(P-Hydroxy-Phenyl)-Pyridyl-2-Methane Glucuronide beta-glucuronidase, encoded by 1125642.3.1867_56.peg.
- BILR M10 + Water -> BILR 355 + D-glucuronate + proton in the cytosol. BILR M10 beta-glucuronidase, encoded by 1125642.3.1867_56.peg.
- BILR M12 + Water -> BILR M7 + D-glucuronate + proton in the cytosol. BILR M12 beta-glucuronidase, encoded by 1125642.3.1867_56.peg.
- BILR M15 + Water -> BILR M14 + D-glucuronate + proton in the cytosol. BILR M15 beta-glucuronidase, encoded by 1125642.3.1867_56.peg.
- BILR M16 + Water -> BILR 355 + D-glucuronate + proton in the cytosol. BILR M16 beta-glucuronidase, encoded by 1125642.3.1867_56.peg.
- Bosentan Glucuronide + Water -> Bosentan + D-glucuronate + proton in the cytosol. Bosentan Glucuronide beta-glucuronidase, encoded by 1125642.3.1867_56.peg.
- Benzoic Acid Glucuronide + Water -> benzoate + D-glucuronate + proton in the cytosol. Benzoic Acid Glucuronide beta-glucuronidase, encoded by 1125642.3.1867_56.peg.
- Chloramphenicol [periplasm] + proton [cytosol] + Nicotinamide adenine dinucleotide phosphate - reduced [cytosol] <-> Water [cytosol] + Nicotinamide adenine dinucleotide phosphate [cytosol] + Nitrosochloramphenicol [periplasm]. Chloramphenicol Microbiota nitroreduction, periplasmatic, no gene assigned.
- S-carboxy ibuprofen glucuronide + Water -> S-carboxy ibuprofen + D-glucuronate + proton in the cytosol. S-carboxy ibuprofen beta-glucuronidase, encoded by 1125642.3.1867_56.peg.
- Carbamazepine Glucuronide + Water -> Carbamazepine + D-glucuronate in the cytosol. Carbamazepine Glucuronide beta-glucuronidase, encoded by 1125642.3.1867_56.peg.
- 4 proton [cytosol] + 0.5 O2 [cytosol] + Ubiquinol-8 [cytosol] -> Water [cytosol] + 4 proton [periplasm] + Ubiquinone-8 [cytosol]. Cytochrome Cbb3 oxidase (Ubiquinol), periplasmatic, no gene assigned.
- CD6168 Glucuronide + Water -> CD6168 + D-glucuronate + 2 proton in the cytosol. CD6168 Glucuronide beta-glucuronidase, encoded by 1125642.3.1867_56.peg.
- Chloramphenicol 3-Glucuronide + Water -> Chloramphenicol + D-glucuronate in the cytosol. Chloramphenicol 3-Glucuronide beta-glucuronidase, encoded by 1125642.3.1867_56.peg.
- Carboxycelecoxib Glucuronide + Water -> Carboxycelecoxib + D-glucuronate + proton in the cytosol. Carboxycelecoxib Glucuronide beta-glucuronidase, encoded by 1125642.3.1867_56.peg.
- Celecoxib Glucuronide + Water -> Celecoxib + D-glucuronate in the cytosol. Celecoxib Glucuronide beta-glucuronidase, encoded by 1125642.3.1867_56.peg.
- Clopidogrel Acyl-Beta-D-Glucuronide + Water -> Clopidogrel Carboxylic Acid + D-glucuronate in the cytosol. Clopidogrel Acyl-Beta-D-Glucuronide beta-glucuronidase, encoded by 1125642.3.1867_56.peg.
- cerivastatin-M1-glucuronide + Water -> cerivastatin-M1 + D-glucuronate in the cytosol. cerivastatin-M1-glucuronide beta-glucuronidase, encoded by 1125642.3.1867_56.peg.
- cerivastatin-M23-glucuronide + Water -> cerivastatin-M23 + D-glucuronate in the cytosol. cerivastatin-M23-glucuronide beta-glucuronidase, encoded by 1125642.3.1867_56.peg.
- Clonazepam [periplasm] + 3 proton [cytosol] + 3 Nicotinamide adenine dinucleotide phosphate - reduced [cytosol] <-> 7-Aminoclonazepam [periplasm] + 2 Water [cytosol] + 3 Nicotinamide adenine dinucleotide phosphate [cytosol]. Clonazepam Microbiota nitroreduction, periplasmatic, no gene assigned.
- Deaminated Amiodarone Glucuronide (M14) + Water -> Deaminated Amiodarone (M5) + D-glucuronate in the cytosol. Deaminated Amiodarone Glucuronide (M14) beta-glucuronidase, encoded by 1125642.3.1867_56.peg.
- Diclofenac Acyl Glucuronide + Water -> Diclofenac + D-glucuronate + proton in the cytosol. Diclofenac Acyl Glucuronide beta-glucuronidase, encoded by 1125642.3.1867_56.peg.
- Di-N-Desethylamiodarone Glucuronide Conjugate (DDEA_Glc) + Water -> Di-N-Desethylamiodarone (DDEA) + D-glucuronate in the cytosol. Di-N-Desethylamiodarone Glucuronide Conjugate (DDEA_Glc) beta-glucuronidase, encoded by 1125642.3.1867_56.peg.
- Desmethylastemozole Glucuronide + Water -> Desmethylastemizole + D-glucuronate in the cytosol. Desmethylastemozole Glucuronide beta-glucuronidase, encoded by 1125642.3.1867_56.peg.
- Digoxin 16-Glucuronide + Water -> Digoxin + D-glucuronate + proton in the cytosol. Digoxin 16-Glucuronide beta-glucuronidase, encoded by 1125642.3.1867_56.peg.
- Deleobuvir Glucuronide + Water -> Deleobuvir + D-glucuronate + 2 proton in the cytosol. Deleobuvir Glucuronide beta-glucuronidase, encoded by 1125642.3.1867_56.peg.
- Donepezil Metabolite M11 + Water -> 6-O-Desmethyldonepezil + D-glucuronate in the cytosol. Donepezil Metabolite M11 beta-glucuronidase, encoded by 1125642.3.1867_56.peg.
- Donepezil Metabolite M12 + Water -> 5-O-Desmethyl Donepezil + D-glucuronate in the cytosol. Donepezil Metabolite M12 beta-glucuronidase, encoded by 1125642.3.1867_56.peg.
- Donepezil Metabolite M13 + Water -> Donepezil Metabolite M9 + D-glucuronate in the cytosol. Donepezil Metabolite M13 beta-glucuronidase, encoded by 1125642.3.1867_56.peg.
- Donepezil Metabolite M14 + Water -> Donepezil Metabolite M9 + D-glucuronate in the cytosol. Donepezil Metabolite M14 beta-glucuronidase, encoded by 1125642.3.1867_56.peg.
- Etravarine Dihydroxylated Glucuronide + Water -> Etravarine Dihydroxylated (M4, M5, M6) + D-glucuronate + proton in the cytosol. Etravarine Dihydroxylated Glucuronide beta-glucuronidase, encoded by 1125642.3.1867_56.peg.
- Dihydroxyvoriconazole Glucuronide + Water -> Dihydroxyvoriconazole + D-glucuronate + proton in the cytosol. Dihydroxyvoriconazole Glucuronide beta-glucuronidase, encoded by 1125642.3.1867_56.peg.
- Dextrorphan O-Glucuronide + Water -> Dextrorphan + D-glucuronate + proton in the cytosol. Dextrorphan O-Glucuronide beta-glucuronidase, encoded by 1125642.3.1867_56.peg.
- Efavirenz Glucuronide + Water -> Efavirenz + D-glucuronate + proton in the cytosol. Efavirenz Glucuronide beta-glucuronidase, encoded by 1125642.3.1867_56.peg.
- Eltrombopag Glucuronide (M2) + Water -> Eltrombopag + D-glucuronate + proton in the cytosol. Eltrombopag Glucuronide (M2) beta-glucuronidase, encoded by 1125642.3.1867_56.peg.
- Eltrombopag M4 (Glucuronide Conjugate) + Water -> D-glucuronate + proton + Sb_Y (Intermediate Of M4) in the cytosol. Eltrombopag M4 (Glucuronide Conjugate) beta-glucuronidase, encoded by 1125642.3.1867_56.peg.
- 17beta-estradiol 3-glucosiduronic acid + Water -> Estradiol c + D-glucuronate + proton in the cytosol. Estradiol-17-glucuronide beta-glucuronidase, encoded by 1125642.3.1867_56.peg.
- 16-Glucuronide-estriol + Water -> Estriol c + D-glucuronate + proton in the cytosol. Estriol-16-glucuronide beta-glucuronidase, encoded by 1125642.3.1867_56.peg.
- estrone 3-glucosiduronic acid + Water -> Estrone cytosol + D-glucuronate + proton in the cytosol. Estrone-3-glucuronide beta-glucuronidase, encoded by 1125642.3.1867_56.peg.
- Ezetimibe Glucuronide + Water -> Ezetimibe + D-glucuronate in the cytosol. Ezetimibe Glucuronide beta-glucuronidase, encoded by 1125642.3.1867_56.peg.
- 5-Fluorocytosine + Water + proton -> 5-Fluorouracil + Ammonium in the cytosol. Cytosine Deaminase (5-Fluorocytosine), encoded by 1125642.3.451.peg.
- 5-Fluorocytosine + Water + proton -> 5-Fluorouracil + Ammonium in the periplasm. Cytosine Deaminase (5-Fluorocytosine), periplasmatic, no gene assigned.
- fluvstatin-glucuronide + Water -> fluvastatin + D-glucuronate in the cytosol. fluvstatin-glucuronide beta-glucuronidase, encoded by 1125642.3.1867_56.peg.
- des-isopropyl-dihydro-fluvastatin-tetranor-glucuronide + Water -> des-isopropyl-dihydro-fluvastatin-tetranor + D-glucuronate in the cytosol. des-isopropyl-dihydro-fluvastatin-tetranor-glucuronide beta-glucuronidase, encoded by 1125642.3.1867_56.peg.
- Galantamine Glucuronide + Water -> D-glucuronate + Galantamine in the cytosol. Galantamine Glucuronide beta-glucuronidase, encoded by 1125642.3.1867_56.peg.
- Gemfibrozil 1-O-Beta-Glucuronide + Water -> D-glucuronate + Gemfibrozil + proton in the cytosol. Gemfibrozil 1-O-Beta-Glucuronide beta-glucuronidase, encoded by 1125642.3.1867_56.peg.
- M3 Glucuronide + Water -> D-glucuronate + Gemfibrozil M3 (Benzoic Acid Metabolite) + proton in the cytosol. M3 Glucuronide beta-glucuronidase, encoded by 1125642.3.1867_56.peg.
- M2 Glucuronide + Water -> D-glucuronate + Gemfibrozil M2 (Benzyl Alcohol Metabolite) + proton in the cytosol. M2 Glucuronide beta-glucuronidase, encoded by 1125642.3.1867_56.peg.
- M1 Glucuronide + Water -> D-glucuronate + Gemfibrozil M1 (4-Ring Hydroxylated Metabolite) + proton in the cytosol. M1 Glucuronide beta-glucuronidase, encoded by 1125642.3.1867_56.peg.
- glucuronide-thiomethyl-acetaminophen conjugate + Water -> D-glucuronate + thiomethyl-conjugate-acetaminophen in the cytosol. glucuronide-thiomethyl-acetaminophen conjugate beta-glucuronidase, encoded by 1125642.3.1867_56.peg.
- ATP [cytosol] + Water [cytosol] + potassium [periplasm] -> ADP [cytosol] + proton [periplasm] + potassium [cytosol] + hydrogenphosphate [cytosol]. H+/K+ Gastric/Non-Gastric P-ATPase And ABC ATPase, periplasmatic (EC 3.6.3.10, 3.6.3.12), no gene assigned.
- Water + Hesperetin 3,7-Diglucuronide -> D-glucuronate + Hesperetin 7-O-Glucuronide (Aglycone Of Hesperidin) in the cytosol. Hesperetin 3 7-Diglucuronide beta-glucuronidase, encoded by 1125642.3.1867_56.peg.
- Water + Hesperetin 7-O-Glucuronide (Aglycone Of Hesperidin) -> D-glucuronate + Hesperetin in the cytosol. Hesperetin 7-O-Glucuronide (Aglycone Of Hesperidin) beta-glucuronidase, encoded by 1125642.3.1867_56.peg.
- Water + Hesperetin 3,7-Diglucuronide -> D-glucuronate + Hesperetin 3-O-Glucuronide (Aglycone Of Hesperidin) in the cytosol. Hesperetin 3 7-Diglucuronide beta-glucuronidase, encoded by 1125642.3.1867_56.peg.
- Water + Hesperetin 3-O-Glucuronide (Aglycone Of Hesperidin) -> D-glucuronate + Hesperetin in the cytosol. Hesperetin 3-O-Glucuronide (Aglycone Of Hesperidin) beta-glucuronidase, encoded by 1125642.3.1867_56.peg.
- Water + Hesperetin 3-O-Glucuronide 7-Sulfate -> D-glucuronate + proton + Hesperetin 7-O-Sulfate in the cytosol. Hesperetin 3-O-Glucuronide 7-Sulfate beta-glucuronidase, encoded by 1125642.3.1867_56.peg.
- Water + Hesperetin 7-O-Glucuronide 3-Sulfate -> D-glucuronate + proton + Hesperetin 3-O-Sulfate in the cytosol. Hesperetin 7-O-Glucuronide 3-Sulfate beta-glucuronidase, encoded by 1125642.3.1867_56.peg.
- Water + ibuprofen acyl glucuronide -> D-glucuronate + proton + ibuprofen-S in the cytosol. ibuprofen acyl glucuronide beta-glucuronidase, encoded by 1125642.3.1867_56.peg.
- Water + Indomethacin Glucuronide -> D-glucuronate + proton + Indomethacin in the cytosol. Indomethacin Glucuronide beta-glucuronidase, encoded by 1125642.3.1867_56.peg.
- Water + Indanyl Glucuronide M1 -> D-glucuronate + proton + Indinavir in the cytosol. Indanyl Glucuronide M1 beta-glucuronidase, encoded by 1125642.3.1867_56.peg.
- Acetyl-CoA + Isoniazid <-> N-Acetylisoniazid + Coenzyme A in the cytosol. 5-aminosalicylic acid acetylation, encoded by 1125642.3.1674_48.peg.
- Water + Isosorbide 5-Mononitrate 2-Beta-D-Glucuronide -> D-glucuronate + Isosorbide 5-Mononitrate in the cytosol. Isosorbide 5-Mononitrate 2-Beta-D-Glucuronide beta-glucuronidase, encoded by 1125642.3.1867_56.peg.
- Water + Ketoprofen Glucuronide -> D-glucuronate + proton + Ketoprofen (2-(3-Benzoylphenyl)Propionic Acid) in the cytosol. Ketoprofen Glucuronide beta-glucuronidase, encoded by 1125642.3.1867_56.peg.
- Water + Losartan-N1-glucuronide -> D-glucuronate + proton + Losartan in the cytosol. Losartan-N1-glucuronide beta-glucuronidase, encoded by 1125642.3.1867_56.peg.
- Water + Losartan-M4 (glucuronide derivative) -> D-glucuronate + proton + Losartan-E3174/ losartan-M6 in the cytosol. Losartan-M4 (glucuronide derivative) beta-glucuronidase, encoded by 1125642.3.1867_56.peg.
- Water + Losartan-N2-glucuronide / Losartan-M7 -> D-glucuronate + proton + Losartan in the cytosol. Losartan-N2-glucuronide / Losartan-M7 beta-glucuronidase, encoded by 1125642.3.1867_56.peg.
- Water + Midazolam-Glucuronide -> D-glucuronate + proton + Midazolam in the cytosol. Midazolam-glucuronide beta-glucuronidase, encoded by 1125642.3.1867_56.peg.
- Water + Midazolam Glucuronide -> D-glucuronate + Midazolam in the cytosol. Midazolam Glucuronide beta-glucuronidase, encoded by 1125642.3.1867_56.peg.
- Water + Misonidazole Glucuronide -> D-glucuronate + Misonidazole in the cytosol. Misonidazole Glucuronide beta-glucuronidase, encoded by 1125642.3.1867_56.peg.
- Water + Morphine 3-Glucuronide -> D-glucuronate + proton + Morphine in the cytosol. Morphine 3-Glucuronide beta-glucuronidase, encoded by 1125642.3.1867_56.peg.
- Water + Morphine 6-Glucuronide -> D-glucuronate + proton + Morphine in the cytosol. Morphine 6-Glucuronide beta-glucuronidase, encoded by 1125642.3.1867_56.peg.
- Water + Metronidazole Beta-D-Glucuronide -> D-glucuronate + Metronidazole in the cytosol. Metronidazole Beta-D-Glucuronide beta-glucuronidase, encoded by 1125642.3.1867_56.peg.
- Water + Nisoldipine (M5) Glucuronide -> D-glucuronate + proton + Nisoldipine (M5) in the cytosol. Nisoldipine (M5) Glucuronide beta-glucuronidase, encoded by 1125642.3.1867_56.peg.
- Water + proton + Norverapamil Glucuronide -> D-glucuronate + Norverapamil in the cytosol. Norverapamil Glucuronide beta-glucuronidase, encoded by 1125642.3.1867_56.peg.
- Norverapamil [cytosol] -> Norverapamil [periplasm]. beta-glucuronidase reaction product export Norverapamil, periplasmatic, no gene assigned.
- 3 proton [periplasm] + 3 Nicotinamide adenine dinucleotide phosphate - reduced [cytosol] + Nitrazepam, Benzalin, Neozepam [periplasm] <-> 7-Amino Nitrozepam [periplasm] + 2 Water [periplasm] + 3 Nicotinamide adenine dinucleotide phosphate [cytosol]. Nitrazepam Microbiota nitroreduction, periplasmatic, no gene assigned.
- N-Hydroxylated Phenacetin Glucuronide + Water -> N-Hydroxylated Phenacetin + D-glucuronate in the cytosol. N-Hydroxylated Phenacetin Glucuronide beta-glucuronidase, encoded by 1125642.3.1867_56.peg.
- Water + O-Desmethylepigalantamine Glucuronide -> D-glucuronate + O-Desmethylepigalantamine in the cytosol. O-Desmethylepigalantamine Glucuronide beta-glucuronidase, encoded by 1125642.3.1867_56.peg.
- Water + O-Desmethylgalantamine Glucuronide -> D-glucuronate + O-Desmethylgalantamine in the cytosol. O-Desmethylgalantamine Glucuronide beta-glucuronidase, encoded by 1125642.3.1867_56.peg.
- Water + Etravarine Monohydroxylated Glucuronide (M7) -> D-glucuronate + proton + Etravarine Monohydroxylated (M1, M2, M3) in the cytosol. Etravarine Monohydroxylated Glucuronide (M7) beta-glucuronidase, encoded by 1125642.3.1867_56.peg.
- Water + Phenobarbital O-Glucuronide -> D-glucuronate + P-Hydroxyphenobarbital in the cytosol. Phenobarbital O-Glucuronide beta-glucuronidase, encoded by 1125642.3.1867_56.peg.
- Water + 3-(3-Hydroxyphenyl)Propionate Glucuronide -> D-glucuronate + p-hydroxyphenylpropionic acid in the cytosol. 3-(3-Hydroxyphenyl)Propionate Glucuronide beta-glucuronidase, encoded by 1125642.3.1867_56.peg.
- Water + Phenacetin Glucuronide -> N-Hydroxylated Phenacetin + D-glucuronate in the cytosol. Phenacetin Glucuronide beta-glucuronidase, encoded by 1125642.3.1867_56.peg.
- Water + Probenecid Acyl Beta-D-Glucuronide -> D-glucuronate + proton + Probenecid in the cytosol. Probenecid Acyl Beta-D-Glucuronide beta-glucuronidase, encoded by 1125642.3.1867_56.peg.
- Water + Prontosil Glucuronide -> D-glucuronate + Prontosil in the cytosol. Prontosil Glucuronide beta-glucuronidase, encoded by 1125642.3.1867_56.peg.
- Water + Propranolol Glucuronide -> D-glucuronate + Propranolol in the cytosol. Propranolol Glucuronide beta-glucuronidase, encoded by 1125642.3.1867_56.peg.
- Water + Paroxetine Mii Glucuronide -> D-glucuronate + proton + Paroxetine Mii in the cytosol. Paroxetine Mii Glucuronide beta-glucuronidase, encoded by 1125642.3.1867_56.peg.
- Water + Paroxetine Mi Glucuronide -> D-glucuronate + proton + Paroxetine Mi in the cytosol. Paroxetine Mi Glucuronide beta-glucuronidase, encoded by 1125642.3.1867_56.peg.
- 2 Water + pitavastatin-glucuronide -> 2 D-glucuronate + 2 proton + pitavastatin in the cytosol. pitavastatin-glucuronide beta-glucuronidase, encoded by 1125642.3.1867_56.peg.
- Water + pravastatin glucuronide -> D-glucuronate + pravastatin in the cytosol. pravastatin glucuronide beta-glucuronidase, encoded by 1125642.3.1867_56.peg.
- Water + Lactam N-Glucuronide Of R406 -> D-glucuronate + proton + R406 in the cytosol. Lactam N-Glucuronide Of R406 beta-glucuronidase, encoded by 1125642.3.1867_56.peg.
- Water + Glucuronide R529 -> D-glucuronate + proton + R529 in the cytosol. Glucuronide R529 beta-glucuronidase, encoded by 1125642.3.1867_56.peg.
- Water + regorafenib-N-ß-glucuronide -> D-glucuronate + proton + Regorafenib in the cytosol. Regorafenib-glucuronide beta-glucuronidase, encoded by 1125642.3.1867_56.peg.
- Water + Repaglinide Acyl-Beta-D-Glucuronide -> D-glucuronate + proton + Repaglinide in the cytosol. Repaglinide Acyl-Beta-D-Glucuronide beta-glucuronidase, encoded by 1125642.3.1867_56.peg.
- Water + SKF 104557 Carbamyl Glucuronide -> Carbon dioxide + D-glucuronate + proton + SKF 104557 (N-Despropyl Ropinirole) in the cytosol. SKF 104557 Carbamyl Glucuronide beta-glucuronidase, encoded by 1125642.3.1867_56.peg.
- Water + SKF 96990 Glucuronide -> D-glucuronate + SKF 96990 in the cytosol. SKF 96990 Glucuronide beta-glucuronidase, encoded by 1125642.3.1867_56.peg.
- Water + SKF 89124 Glucuronide -> D-glucuronate + Hydroxy Ropinirole in the cytosol. SKF 89124 Glucuronide beta-glucuronidase, encoded by 1125642.3.1867_56.peg.
- 2 Water + rosuvastatin-glucuronide -> 2 D-glucuronate + 2 proton + rosuvastatin in the cytosol. rosuvastatin-glucuronide beta-glucuronidase, encoded by 1125642.3.1867_56.peg.
- R-6-Hydroxywarfarin Glucuronate + Water -> R-6-Hydroxywarfarin + D-glucuronate + 2 proton in the cytosol. R-6-Hydroxywarfarin Glucuronate beta-glucuronidase, encoded by 1125642.3.1867_56.peg.
- R-7-Hydroxy Warfarin Glucuronate + Water -> R-7-Hydroxywarfarin + D-glucuronate + 2 proton in the cytosol. R-7-Hydroxy Warfarin Glucuronate beta-glucuronidase, encoded by 1125642.3.1867_56.peg.
- R-8-Hydroxywarfarin Glucuronate + Water -> R-8-Hydroxywarfarin + D-glucuronate + 2 proton in the cytosol. R-8-Hydroxywarfarin Glucuronate beta-glucuronidase, encoded by 1125642.3.1867_56.peg.
- Water + SCH 488128 -> Ezetimibe + D-glucuronate in the cytosol. SCH 488128 beta-glucuronidase, encoded by 1125642.3.1867_56.peg.
- Water + SCH 57871 Glucuronide -> D-glucuronate + SCH 57871 in the cytosol. SCH 57871 Glucuronide beta-glucuronidase, encoded by 1125642.3.1867_56.peg.
- 2-Demethylmenaquinol 8 [cytosol] + selenate [periplasm] -> 2-Demethylmenaquinone 8 [cytosol] + Water [periplasm] + selenite [periplasm]. Selenate reductase (2-demethylmenaquinone), periplasmatic, no gene assigned.
- Menaquinol 8 [cytosol] + selenate [periplasm] -> Water [periplasm] + Menaquinone 8 [cytosol] + selenite [periplasm]. Selenate reductase (Menaquinol), periplasmatic, no gene assigned.
- Water + Nw 1689 Acyl Glucuronide -> D-glucuronate + proton + Nw 1689 (N-Dealkylated Safinamide) in the cytosol. Nw 1689 Acyl Glucuronide beta-glucuronidase, encoded by 1125642.3.1867_56.peg.
- Water + Sulfathiazole Glucuronide -> D-glucuronate + Sulfathiazole in the cytosol. Sulfathiazole Glucuronide beta-glucuronidase, encoded by 1125642.3.1867_56.peg.
- Water + simvastatin-acyl-glucuronide -> D-glucuronate + proton + simvastatin dihydroxy acid form in the cytosol. simvastatin-acyl-glucuronide beta-glucuronidase, encoded by 1125642.3.1867_56.peg.
- Water + 2-Sulfamoylacetylphenol Glucuronide -> D-glucuronate + proton + 2-Sulfamoylacetylphenol in the cytosol. 2-Sulfamoylacetylphenol Glucuronide beta-glucuronidase, encoded by 1125642.3.1867_56.peg.
- Water + SN38 glucuronide -> D-glucuronate + proton + SN-38 in the cytosol. SN38 glucuronide beta-glucuronidase, encoded by 1125642.3.1867_56.peg.
- Water + Sulfinpyrazone Glucuronide -> D-glucuronate + Sulfinpyrazone in the cytosol. Sulfinpyrazone Glucuronide beta-glucuronidase, encoded by 1125642.3.1867_56.peg.
- Water + Sulfinpyrazone Sulfone Glucuronide -> D-glucuronate + Sulfinpyrazone Sulfone in the cytosol. Sulfinpyrazone Sulfone Glucuronide beta-glucuronidase, encoded by 1125642.3.1867_56.peg.
- Water + Sitagliptin M3 (Ether Glucuronide Conjugate Of A Hydroxylated Derivative) -> D-glucuronate + Sitagliptin in the cytosol. Sitagliptin M3 (Ether Glucuronide Conjugate Of A Hydroxylated Derivative) beta-glucuronidase, encoded by 1125642.3.1867_56.peg.
- Water + proton + Sitagliptin M4 (N-Carbomyl Glucuronide Conjugate) -> Carbon dioxide + D-glucuronate + Sitagliptin in the cytosol. Sitagliptin M4 (N-Carbomyl Glucuronide Conjugate) beta-glucuronidase, encoded by 1125642.3.1867_56.peg.
- S-4-Hydroxywarfarin Glucuronate + Water -> S-4-Hydroxywarfarin + D-glucuronate + 2 proton in the cytosol. S-4-Hydroxywarfarin Glucuronate beta-glucuronidase, encoded by 1125642.3.1867_56.peg.
- S-6-Hydroxywarfarin Glucuronate + Water -> S-6-Hydroxywarfarin + D-glucuronate + 2 proton in the cytosol. S-6-Hydroxywarfarin Glucuronate beta-glucuronidase, encoded by 1125642.3.1867_56.peg.
- Water + N-(2-Methyl-3-Chlorophenyl)-Anthranilic Acid -> D-glucuronate + proton + Tolfenamic Acid in the cytosol. N-(2-Methyl-3-Chlorophenyl)-Anthranilic Acid beta-glucuronidase, encoded by 1125642.3.1867_56.peg.
- Water + Troglitazone Glucuronide -> D-glucuronate + Troglitazone in the cytosol. Troglitazone Glucuronide beta-glucuronidase, encoded by 1125642.3.1867_56.peg.
- 2 proton [periplasm] + Nicotinamide adenine dinucleotide - reduced [cytosol] + Nicotinamide adenine dinucleotide phosphate [cytosol] -> 2 proton [cytosol] + Nicotinamide adenine dinucleotide [cytosol] + Nicotinamide adenine dinucleotide phosphate - reduced [cytosol]. NAD(P) transhydrogenase, periplasmatic (EC 1.6.1.1), no gene assigned.
- Water + N-(2-Hydroxymethyl-3-Chlorophenyl)-Anthranilic Acid -> D-glucuronate + proton + Tolfenamic Acid 2 in the cytosol. N-(2-Hydroxymethyl-3-Chlorophenyl)-Anthranilic Acid beta-glucuronidase, encoded by 1125642.3.1867_56.peg.
- Water + N-(2-Hydroxymethyl-3-Chloro-4-Hydroxyphenyl)-Anthranilic Acid -> D-glucuronate + proton + Tolfenamic Acid 2A in the cytosol. N-(2-Hydroxymethyl-3-Chloro-4-Hydroxyphenyl)-Anthranilic Acid beta-glucuronidase, encoded by 1125642.3.1867_56.peg.
- Water + N-(2-Formyl-3-Chlorophenyl) Anthranilic Acid -> D-glucuronate + proton + Tolfenamic Acid 3 in the cytosol. N-(2-Formyl-3-Chlorophenyl) Anthranilic Acid beta-glucuronidase, encoded by 1125642.3.1867_56.peg.
- Water + Tolfenamic Acid M4A -> D-glucuronate + proton + Tolfenamic Acid 1A in the cytosol. Tolfenamic Acid M4A beta-glucuronidase, encoded by 1125642.3.1867_56.peg.
- Water + N-(2-Methyl-3- Chloro-4-Hydroxyphenyl)-Anthranilic Acid -> D-glucuronate + proton + Tolfenamic Acid 1A in the cytosol. N-(2-Methyl-3- Chloro-4-Hydroxyphenyl)-Anthranilic Acid beta-glucuronidase, encoded by 1125642.3.1867_56.peg.
- Water + Tolfenamic Acid M5A -> D-glucuronate + Tolfenamic Acid 1B in the cytosol. Tolfenamic Acid M5A beta-glucuronidase, encoded by 1125642.3.1867_56.peg.
- Water + Tolfenamic Acid M5B -> D-glucuronate + N-(2-Methyl-3-Chloro-5-Hydroxyphenyl)-Anthranilic Acid in the cytosol. Tolfenamic Acid M5B beta-glucuronidase, encoded by 1125642.3.1867_56.peg.
- Water + N-(2-Methyl-3-Chloro-5-Hydroxyphenyl)-Anthranilic Acid -> D-glucuronate + proton + Tolfenamic Acid 1B in the cytosol. N-(2-Methyl-3-Chloro-5-Hydroxyphenyl)-Anthranilic Acid beta-glucuronidase, encoded by 1125642.3.1867_56.peg.
- Water + N-(2-Carboxy-3-Chlorophenyl)-Anthranilic Acid -> D-glucuronate + proton + Tolfenamic Acid 4 in the cytosol. N-(2-Carboxy-3-Chlorophenyl)-Anthranilic Acid beta-glucuronidase, encoded by 1125642.3.1867_56.peg.
- Water + N-(2-Methyl-3-Chloro-4-Metoxyphenyl)-Anthranilic Acid -> D-glucuronate + proton + Tolfenamic Acid 1X in the cytosol. N-(2-Methyl-3-Chloro-4-Metoxyphenyl)-Anthranilic Acid beta-glucuronidase, encoded by 1125642.3.1867_56.peg.
- Water + Telmisartan Glucuronide -> D-glucuronate + proton + Telmisartan in the cytosol. Telmisartan Glucuronide beta-glucuronidase, encoded by 1125642.3.1867_56.peg.
- Water + Tolcapone N-Acetyl Amino Glucuronide -> D-glucuronate + Tolcapone N-Acetyl Amino Metabolite in the cytosol. Tolcapone N-Acetyl Amino Glucuronide beta-glucuronidase, encoded by 1125642.3.1867_56.peg.
- Water + Tolcapone Amine Glucuronide -> D-glucuronate + Tolcapone Amine Derivative in the cytosol. Tolcapone Amine Glucuronide beta-glucuronidase, encoded by 1125642.3.1867_56.peg.
- Water + Tolcapone 3-Beta-D-Glucuronide -> D-glucuronate + Tolcapone in the cytosol. Tolcapone 3-Beta-D-Glucuronide beta-glucuronidase, encoded by 1125642.3.1867_56.peg.
- Water + Tempol 1-O-Glucuronide And 4-O-Glucoside -> D-glucuronate + proton + Tempol 4-O-Glucoside in the cytosol. Tempol 1-O-Glucuronide And 4-O-Glucoside beta-glucuronidase, encoded by 1125642.3.1867_56.peg.
- Water + Tempol 4-O-Glucuronide -> D-glucuronate + proton + Tempol Hydroxylamine in the cytosol. Tempol 4-O-Glucuronide beta-glucuronidase, encoded by 1125642.3.1867_56.peg.
- Water + thiomethyl-sulphoxide-acetaminophen-glucuronide -> D-glucuronate + thiomethyl-sulphoxide-conjugate-acetaminophen in the cytosol. thiomethyl-sulphoxide-acetaminophen-glucuronide beta-glucuronidase, encoded by 1125642.3.1867_56.peg.
- 2 S-Adenosyl-L-homocysteine + Eltrombopag M3 (Glucuronide Conjugate) + 4 proton + 2 Nicotinamide adenine dinucleotide - reduced -> 2 S-Adenosyl-L-methionine + D-glucuronate + 2 Nicotinamide adenine dinucleotide + Sb-611855 (Intermediate Of M3) in the cytosol. Eltrombopag M3 (Glucuronide Conjugate) beta-glucuronidase, encoded by 1125642.3.1867_56.peg.
- S-Adenosyl-L-methionine + glucuronide-conjugate of 3-methoxy-acetaminophen + Water -> 3-methoxy-acetaminophen + S-Adenosyl-L-homocysteine + D-glucuronate + proton in the cytosol. glucuronide-conjugate of 3-methoxy-acetaminophen beta-glucuronidase, encoded by 1125642.3.1867_56.peg.

Genes: 1125642.3.1867_56.peg, 1125642.3.1674_48.peg, 1125642.3.451.peg